crotonosine biosynthesis in an organism or community that the file does not name
Subsystem of Prokaryote_Universal (emmamglass/reconstructor), a genome-scale metabolic model of an organism or community that the file does not name. It holds 4 reactions.
The model file names no subsystems; reactions are grouped by the subsystem or pathway that their identifiers have in BiGG, VMH, KEGG or MetaCyc, so a group may be only a fragment of its pathway.

reaction | equation | compartment | EC | gene rule | PMID
S-Adenosyl-L-Methionine:(Rs)-Norcoclaurine 6-O-Methyltransferase | S-Adenosyl-L-methionine + (R)-Norcoclaurine <-> S-Adenosyl-homocysteine + H+ + Machiline | cytosol | 2.1.1.128 | - | -
rxn44517_c | S-Adenosyl-L-methionine + (4'R)-10',11'-dihydroxy-5'-azaspiro[cyclohexane-1,2'-tricyclo[6.3.1.04,12]dodecane]-'(12'),2,5,8',10'-pentaen-4-one <-> S-Adenosyl-homocysteine + H+ + 5'-hydroxy-6'-methoxy-2',3',8',8a'-tetrahydro-1'H,4H-spiro[cyclohexa-2,5-diene-1,7'-cyclopenta[ij]isoquinolin]-4-one | cytosol | - | - | -
rxn41679_c | NADP + Coclaurine <-> NADPH + H+ + (4'R)-11'-hydroxy-10'-methoxy-5'-azaspiro[cyclohexane-1,2'-tricyclo[6.3.1.04,12]dodecane]-'(12'),2,5,8',10'-pentaen-4-one | cytosol | - | - | -
rxn46347_c | O2 + H+ + NADH-P-OR-NOP + (4'R)-11'-hydroxy-10'-methoxy-5'-azaspiro[cyclohexane-1,2'-tricyclo[6.3.1.04,12]dodecane]-'(12'),2,5,8',10'-pentaen-4-one <-> H2O + Formaldehyde + NAD(P)+ + (4'R)-10',11'-dihydroxy-5'-azaspiro[cyclohexane-1,2'-tricyclo[6.3.1.04,12]dodecane]-'(12'),2,5,8',10'-pentaen-4-one | cytosol | - | - | -